Cardiolipin Biosynthesis CL(a-13:0/i-14:0/16:0/20:0) (PW522700)

Organism: Mus musculus
Category: Metabolic
Propagated by homology from PW396953

Description
Cardiolipin (CL) is an important component of the inner mitochondrial membrane where it constitutes about 20% of the total lipid composition. It is essential for the optimal function of numerous enzymes that are involved in mitochondrial energy metabolism (Wikipedia). Cardiolipin biosynthesis occurs mainly in the mitochondria, but there also exists an alternative synthesis route for CDP-diacylglycerol that takes place in the endoplasmic reticulum. This second route may supplement this pathway. All membrane-localized enzymes are coloured dark green in the image. First, dihydroxyacetone phosphate (or glycerone phosphate) from glycolysis is used by the cytosolic enzyme glycerol-3-phosphate dehydrogenase [NAD(+)] to synthesize sn-glycerol 3-phosphate. Second, the mitochondrial outer membrane enzyme glycerol-3-phosphate acyltransferase esterifies an acyl-group to the sn-1 position of sn-glycerol 3-phosphate to form 1-acyl-sn-glycerol 3-phosphate (lysophosphatidic acid or LPA). Third, the enzyme 1-acyl-sn-glycerol-3-phosphate acyltransferase converts LPA into phosphatidic acid (PA or 1,2-diacyl-sn-glycerol 3-phosphate) by esterifying an acyl-group to the sn-2 position of the glycerol backbone. PA is then transferred to the inner mitochondrial membrane to continue cardiolipin synthesis. Fourth, magnesium-dependent phosphatidate cytidylyltransferase catalyzes the conversion of PA into CDP-diacylglycerol. Fifth, CDP-diacylglycerol--glycerol-3-phosphate 3-phosphatidyltransferase synthesizes phosphatidylglycerophosphate (PGP). Sixth, phosphatidylglycerophosphatase and protein-tyrosine phosphatase dephosphorylates PGP to form phosphatidylglycerol (PG). Last, cardiolipin synthase catalyzes the synthesis of cardiolipin by transferring a phosphatidyl group from a second CDP-diacylglycerol to PG. It requires a divalent metal cation cofactor.

Reactions among these elements
1. Dihydroxyacetone phosphate + NADH => Glycerol 3-phosphate + NAD; enzyme: Glycerol-3-phosphate dehydrogenase [NAD(+)], cytoplasmic (Gpd1)
2. Anteisotridecanoyl-CoA + Glycerol 3-phosphate => Coenzyme A + LysoPA(a-13:0/0:0); enzyme: Glycerol-3-phosphate acyltransferase
3. LysoPA(a-13:0/0:0) + Isotetradecanoyl-CoA => PA(a-13:0/i-14:0) + Coenzyme A; enzyme: 1-Acyl-sn-glycerol-3-phosphate acyltransferase epsilon
4. Cytidine triphosphate + PA(a-13:0/i-14:0) => Pyrophosphate + CDP-DG(a-13:0/i-14:0); enzyme: Phosphatidate cytidylyltransferase 2
5. CDP-DG(a-13:0/i-14:0) + Glycerol 3-phosphate => PGP(a-13:0/i-14:0) + Cytidine monophosphate; enzyme: CDP-diacylglycerol--glycerol-3-phosphate 3-phosphatidyltransferase, mitochondrial

Proteins
Glycerol-3-phosphate dehydrogenase [NAD(+)], cytoplasmic (Gpd1, P13707); Glycerol-3-phosphate dehydrogenase [NAD(+)], cytoplasmic (Gpd1, Q5DTS5); 1-Acyl-sn-glycerol-3-phosphate acyltransferase epsilon (Agpat5, Q9D1E8); 1-acyl-sn-glycerol-3-phosphate acyltransferase epsilon (Agpat5, Q8CGN6); Phosphatidate cytidylyltransferase 2 (Cds2, Q99L43); Phosphatidate cytidylyltransferase 2 (Cds2, Q6NSU1); CDP-diacylglycerol--glycerol-3-phosphate 3-phosphatidyltransferase, mitochondrial (Pgs1, Q8BHF7); CDP-diacylglycerol--glycerol-3-phosphate 3-phosphatidyltransferase, mitochondrial (Pgs1, Q8R4R7); Phosphatidylglycerophosphatase and protein-tyrosine phosphatase 1 (Ptpmt1, Q66GT5); Phosphatidylglycerophosphatase and protein-tyrosine phosphatase 1 (Ptpmt1, Q9D622); Glycerol-3-phosphate acyltransferase; Cardiolipin synthase

Genes in the diagram
Gpam, Crls1

Metabolites
Anteisotridecanoyl-CoA; CDP-DG(16:0/20:0); CDP-DG(a-13:0/i-14:0); Coenzyme A; Cytidine monophosphate; Cytidine triphosphate; Dihydroxyacetone phosphate; Glycerol 3-phosphate; Hydrogen Ion; Isotetradecanoyl-CoA; LysoPA(a-13:0/0:0); NAD; NADH; PA(a-13:0/i-14:0); PG(16:0/16:0); PGP(a-13:0/i-14:0); Phosphate; Pyrophosphate; Water